Carbon fixation pathways in prokaryotes - Bacillus velezensis SQR9
KEGG pathway bamy00720
Organism: Bacillus velezensis SQR9 (Prokaryotes > Bacteria > Bacilli > Bacillus)
Derived from the reference map by orthology, which does not show that the pathway is active here.
Class: Metabolism > Energy metabolism

## Phosphate acetyltransferase-acetate kinase pathway, acetyl-CoA => acetate (module M00579, complete in this genome)
1. Acetyl-CoA <=> Acetyl phosphate. Acetyl-CoA + Orthophosphate <=> CoA + Acetyl phosphate (R00230, EC 2.3.1.8). Catalysed by phosphate acetyltransferase: eutD (V529_37570).
2. Acetyl phosphate <=> Acetate. ATP + Acetate <=> ADP + Acetyl phosphate (R00315, EC 2.7.2.1). Catalysed by acetate kinase: ackA (V529_29300).

## Reductive citrate cycle (Arnon-Buchanan cycle) (module M00173, partly present)
1. Acetyl-CoA => Pyruvate. Reaction R01196 or R10866. No gene is listed for this step.
2. Pyruvate => Phosphoenolpyruvate. Reaction R00199 or R00206. No gene is listed for this step.
3. Phosphoenolpyruvate => Oxaloacetate. Reaction R00345. No gene is listed for this step.
  Alternative to steps 2-3: Pyruvate => Oxaloacetate. ATP + Pyruvate + HCO3- <=> ADP + Orthophosphate + Oxaloacetate (R00344, EC 6.4.1.1). Catalysed by pyruvate carboxylase: pycA (V529_14260).
4. Oxaloacetate => (S)-Malate. (S)-Malate + NAD+ <=> Oxaloacetate + NADH + H+ (R00342, EC 1.1.1.37). Catalysed by malate dehydrogenase: mdh (V529_29040).
5. (S)-Malate <=> Fumarate. (S)-Malate <=> Fumarate + H2O (R01082, EC 4.2.1.2). Catalysed by fumarate hydratase, class II: fumC (V529_32760).
6. Fumarate <=> Succinate. Quinone + Succinate <=> Hydroquinone + Fumarate (R02164, EC 1.3.5.1). Catalysed by succinate dehydrogenase flavoprotein subunit: sdhA (V529_28370); succinate dehydrogenase iron-sulfur subunit: sdhB (V529_28360); succinate dehydrogenase cytochrome b subunit: sdhC (V529_28380).
7. Succinate => Succinyl-CoA. ATP + Succinate + CoA <=> ADP + Orthophosphate + Succinyl-CoA (R00405, EC 6.2.1.5). Catalysed by succinyl-CoA synthetase alpha subunit: sucD (V529_15500); succinyl-CoA synthetase beta subunit: sucC (V529_15490).
8. Succinyl-CoA => 2-Oxoglutarate. Reaction R01197. No gene is listed for this step.
9. 2-Oxoglutarate => Isocitrate. Isocitrate + NADP+ <=> 2-Oxoglutarate + CO2 + NADPH + H+ (R00267, EC 1.1.1.42). Catalysed by isocitrate dehydrogenase: icd (V529_29050).
10. Isocitrate => cis-Aconitate. Isocitrate <=> cis-Aconitate + H2O (R01900, EC 4.2.1.3). Catalysed by aconitate hydratase A / 2-methylisocitrate dehydratase: citB (V529_17490).
11. cis-Aconitate => Citrate. Citrate <=> cis-Aconitate + H2O (R01325, EC 4.2.1.3). Catalysed by aconitate hydratase A / 2-methylisocitrate dehydratase: citB.
12. Citrate => (3S)-Citryl-CoA. Reaction R01322. No gene is listed for this step.
13. (3S)-Citryl-CoA => Oxaloacetate + Acetyl-CoA. Reaction R00354. No gene is listed for this step.

## Further reactions
  Acetyl-CoA => Malonyl-CoA. ATP + Acetyl-CoA + HCO3- <=> ADP + Orthophosphate + Malonyl-CoA (R00742, EC 6.4.1.2). Catalysed by acetyl-CoA carboxylase, biotin carboxylase subunit: yngH (V529_18070), accC (V529_25420); acetyl-CoA carboxylase carboxyl transferase subunit alpha: accA (V529_29130); acetyl-CoA carboxylase carboxyl transferase subunit beta: accD (V529_29140); acetyl-CoA carboxylase biotin carboxyl carrier protein: V529_18060, accB (V529_25430).
  (S)-Methylmalonyl-CoA => (R)-Methylmalonyl-CoA. (R)-Methylmalonyl-CoA <=> (S)-Methylmalonyl-CoA (R02765, EC 5.1.99.1). Catalysed by methylmalonyl-CoA/ethylmalonyl-CoA epimerase: yqjC (V529_24950).
  Acetoacetyl-CoA => Acetyl-CoA. 2 Acetyl-CoA <=> CoA + Acetoacetyl-CoA (R00238, EC 2.3.1.9). Catalysed by acetyl-CoA C-acetyltransferase: yhfS (V529_09950), mmgA (V529_25180).
  10-Formyltetrahydrofolate => 5,10-Methenyltetrahydrofolate. 5,10-Methenyltetrahydrofolate + H2O <=> 10-Formyltetrahydrofolate + H+ (R01655, EC 3.5.4.9). Catalysed by methylenetetrahydrofolate dehydrogenase (NADP+) / methenyltetrahydrofolate cyclohydrolase: folD (V529_25390).
  5,10-Methenyltetrahydrofolate => 5,10-Methylenetetrahydrofolate. 5,10-Methylenetetrahydrofolate + NADP+ <=> 5,10-Methenyltetrahydrofolate + NADPH (R01220, EC 1.5.1.5). Catalysed by methylenetetrahydrofolate dehydrogenase (NADP+) / methenyltetrahydrofolate cyclohydrolase: folD.
  Acetate => Acetyl-CoA. ATP + Acetate + CoA <=> AMP + Diphosphate + Acetyl-CoA (R00235, EC 6.2.1.1). Catalysed by acetyl-CoA synthetase: ytcI (V529_29390), acsA (V529_29640).

## Modules complete in this genome
  Phosphate acetyltransferase-acetate kinase pathway, acetyl-CoA => acetate (M00579)
